Vitamin B6 metabolism in Peptoniphilus harei ACS-146-V-Sch2b
Subsystem of AGORA 1.03 Peptoniphilus harei ACS-146-V-Sch2b, a genome-scale metabolic model of Peptoniphilus harei ACS-146-V-Sch2b. It holds 6 reactions and 4 genes.

1. 4-Hydroxy-L-threonine synthase, EC 4.2.3, 4.2.3.1
   Water + O-Phospho-4-hydroxy-L-threonine -> 4-Hydroxy-L-threonine + hydrogenphosphate  (cytosol)
   Genes: g.3675.peg.742

2. Erythrose 4-phosphate dehydrogenase, EC 1.2.1.72
   D-Erythrose 4-phosphate + Water + Nicotinamide adenine dinucleotide <-> 4-Phospho-D-erythronate + 2 proton + Nicotinamide adenine dinucleotide - reduced  (cytosol)
   Genes: 908338.3.peg.1084

3. Erythronate 4-phosphate (4per) dehydrogenase, EC 1.1.1.290
   4-Phospho-D-erythronate + Nicotinamide adenine dinucleotide <-> proton + Nicotinamide adenine dinucleotide - reduced + 2-Oxo-3-hydroxy-4-phosphobutanoate  (cytosol)
   Genes: 908338.3.peg.1031 or 908338.3.peg.97

4. Pyridoxamine Kinase, EC 2.7.1.35
   ATP + Pyridoxamine -> ADP + proton + Pyridoxamine 5-phosphate  (cytosol)
   Genes: g.3675.peg.742

5. Pyridoxal Kinase, EC 2.7.1.35
   ATP + Pyridoxal -> ADP + proton + Pyridoxal 5-phosphate  (cytosol)
   Genes: g.3675.peg.742

6. Pyridoxine Kinase, EC 2.7.1.35
   ATP + Pyridoxine -> ADP + proton + Pyridoxine 5-phosphate  (cytosol)
   Genes: g.3675.peg.742